# Ascorbate and aldarate metabolism - Enterobacter sp. LU1
KEGG pathway entl00053
Organism: Enterobacter sp. LU1 (Prokaryotes > Bacteria > Enterobacteria > Enterobacter)
Derived from the reference map by orthology, which does not show that the pathway is active here.
Only part of this genome's gene assignments is listed here.
Class: Metabolism > Carbohydrate metabolism

## Reactions
UDP-glucose => UDP-glucuronate. UDP-glucose + H2O + 2 NAD+ <=> UDP-glucuronate + 2 NADH + 2 H+ (R00286, EC 1.1.1.22). Catalysed by UDPglucose 6-dehydrogenase: ugd (FZF21_18495).
3-Dehydro-L-gulonate 6-phosphate => L-Xylulose 5-phosphate. 3-Dehydro-L-gulonate 6-phosphate + H+ <=> L-Xylulose 5-phosphate + CO2 (R07125, EC 4.1.1.85). Catalysed by 3-dehydro-L-gulonate-6-phosphate decarboxylase: ulaD (FZF21_07800), ulaD (FZF21_11055).
5-Dehydro-4-deoxy-D-glucarate <=> 2-Hydroxy-3-oxopropanoate + Pyruvate. 5-Dehydro-4-deoxy-D-glucarate <=> Pyruvate + 2-Hydroxy-3-oxopropanoate (R02754, EC 4.1.2.20). Catalysed by 2-dehydro-3-deoxyglucarate aldolase: garL (FZF21_13175).
2-Hydroxy-3-oxopropanoate + Pyruvate <=> 2-Dehydro-3-deoxy-D-glucarate (R03277, EC 4.1.2.20). Catalysed by 2-dehydro-3-deoxyglucarate aldolase: garL.
D-Galactarate <=> 5-Dehydro-4-deoxy-D-glucarate. D-Galactarate <=> 5-Dehydro-4-deoxy-D-glucarate + H2O (R05608, EC 4.2.1.42). Catalysed by galactarate dehydratase: garD (FZF21_13170).

## Modules complete in this genome
Ascorbate degradation, ascorbate => D-xylulose-5P (M00550)
UDP-GlcA/GalA biosynthesis, UDP-Glc => UDP-GlcA => UDP-GalA (M00999)
